Generated by homology with MetaCyc database (JunGeng/Microbiota-D3): purine nucleobases degradation II (anaerobic)
Organism: Lactobacillus johnsonii ATCC 33200
5 reactions and 6 genes.

- L-serine + H4PteGlun ⇌ glycine + (-)CH2H4folate + H2O in the system. serine hydroxymethyltransferase;5,10-methylenetetrahydrofolate:glycine hydroxymethyltransferase (EC 2.1.2.1), encoded by WP_004895940.1. Rhea 15484; KEGG R00945.
- (-)CH2H4folate + NADP+ ⇌ 5-10-METHENYL-THF-GLU-N + NADPH in the system. NADP-dependent methylene tetrahydrofolate dehydrogenase;NADP+-dependent methylenetetrahydrofolate dehydrogenase;NADP-dependent methylenetetrahydrofolate dehydrogenase;5,10-methylenetetrahydrofolate:NADP+ oxidoreductase (EC 1.5.1.5), encoded by WP_004894932.1 or WP_004895365.1. Rhea 22815; KEGG R01220.
- 5-10-METHENYL-THF-GLU-N + H2O ⇌ FORMYL-THF-GLU-N + H+ in the system. methenyl tetrahydrofolate cyclohydrolase;methenyltetrahydrofolate cyclohydrolase;5,10-methenyltetrahydrofolate 5-hydrolase (decyclizing);5,10-methenyl-tetrahydropteroyl-[gamma-Glu] 5-hydrolase (decyclizing) (EC 3.5.4.9), encoded by WP_004894932.1 or WP_004895365.1. Rhea 23703; KEGG R01655.
- acetate + ATP ⇌ acetyl phosphate + ADP in the system. acetate kinase (EC 2.7.2.1), encoded by WP_004894055.1 or WP_004895664.1. Rhea 11355; KEGG R00315.
- acetyl-CoA + phosphate ⇌ acetyl phosphate + coenzyme A in the system. phosphate acetyltransferase;phosphotransacetylase (EC 2.3.1.8), encoded by WP_004893980.1. Rhea 19524; KEGG R00230.

Genes: WP_004895940.1, WP_004894055.1, WP_004895664.1, WP_004893980.1, WP_004894932.1, WP_004895365.1